Triacylglycerol Degradation TG(18:2(9Z,12Z)/18:1(9Z)/18:3(6Z,9Z,12Z)) (SMP0013073, PW013937)

Organism: Arabidopsis thaliana
Category: Metabolite Pathway / Metabolic

Description
In higher plants, the primary seed storage reserve is triacylglycerol rather than carbohydrates. Thus, triacylglycerol degradation is an important pathway from which plants obtain energy for growth. First, triacylglycerol lipase, an enzyme localized to the oil body (storage vacuole) membrane, catalyzes the conversion of a triglyceride into a 1,2-diglyceride. Second, the predicted enzyme diglyceride lipase (coloured orange in the image) is theorized to catalyze the conversion of a 1,2-diglyceride iinto a 2-acylglycerol. Third, a 2-acylglycerol is spontaneously converted into a 1-monoglyceride. Fourth, acylhydrolase catalyzes the conversion of a 1-monoglyceride into glycerol. Fifth, glycerol kinase catalyzes the conversion of glycerol into glycerol 3-phosphate. Sixth, glycerol-3-phosphate dehydrogenase (coloured dark green in the image), localized to the mitochondrial inner membrane, catalyzes the conversion of glycerol 3-phosphate into glycerone phosphate.

Reactions and transport
1. Water + TG(18:2(9Z,12Z)/18:1(9Z)/18:3(6Z,9Z,12Z))[iso6] => Gamma-Linolenic acid + Hydrogen Ion + DG(18:2(9Z,12Z)/18:1(9Z)/0:0); enzyme: triacylglycerol lipase (SDP1); EC 3.1.1.3
2. Water + DG(18:2(9Z,12Z)/18:1(9Z)/0:0) => Linoleic acid + MG(0:0/18:1(9Z)/0:0) + Hydrogen Ion; enzyme: diglyceride lipase (?); EC 3.1.1.34/3.1.1.79
3. MG(0:0/18:1(9Z)/0:0) => MG(18:1(9Z)/0:0/0:0); spontaneous
4. Water + MG(18:1(9Z)/0:0/0:0) => Glycerol + Oleic acid + Hydrogen Ion; enzyme: acylhydrolase (DSEL); EC 3.1.1.23
5. Glycerol + Adenosine triphosphate <=> Adenosine diphosphate + Hydrogen Ion + Glycerol 3-phosphate; enzyme: glycerol kinase (NHO1); EC 2.7.1.30
6. Transport: Glycerol 3-phosphate [Cytosol] => Glycerol 3-phosphate [Mitochondrial Inner Membrane]; transporter: glycerol 3-phosphate transporter (?)
7. Glycerol 3-phosphate + an electron-transfer quinone => Glycerone phosphate + electron-transfer quinol; enzyme: glycerol-3-phosphate dehydrogenase (SDP6); EC 1.1.5.3

Linked pathways
diacylglycerol and triacylglycerol biosynthesis via TG(18:2(9Z,12Z)/18:1(9Z)/18:3(6Z,9Z,12Z))[iso6]

Proteins
glycerol kinase (NHO1, Q9M8L4); acylhydrolase (DSEL, O49523); glycerol 3-phosphate transporter (?, Z0Z000); glycerol-3-phosphate dehydrogenase (SDP6, Q9SS48); diglyceride lipase (?, Z0Z000); triacylglycerol lipase (SDP1, Q9LZA6)

Metabolites
Adenosine diphosphate; Adenosine triphosphate; DG(18:2(9Z,12Z)/18:1(9Z)/0:0); Gamma-Linolenic acid; Glycerol; Glycerol 3-phosphate; Glycerone phosphate; Hydrogen Ion; Linoleic acid; MG(0:0/18:1(9Z)/0:0); MG(18:1(9Z)/0:0/0:0); Oleic acid; TG(18:2(9Z,12Z)/18:1(9Z)/18:3(6Z,9Z,12Z))[iso6]; Water; an electron-transfer quinone; electron-transfer quinol

References
PMID 22303259, PMID 21477884, PMID 14756771, PMID 12586344, PMID 11130712, PMID 27862469, PMID 11130713